One subsystem of iJO1366 (DanniD3/REI601M_lokaverkefni), a genome-scale metabolic model of Escherichia coli str. K-12 substr. MG1655: 22 reactions and 24 genes.

1. Alanyl-tRNA synthetase, EC 6.1.1.7
   L-Alanine + ATP + tRNA(Ala) -> L-Alanyl-tRNA(Ala) + AMP + Diphosphate  (cytosol)
   Genes: alaS

2. Arginyl-tRNA synthetase, EC 6.1.1.19
   L-Arginine + ATP + tRNA(Arg) -> AMP + L-Arginyl-tRNA(Arg) + Diphosphate  (cytosol)
   Genes: argS

3. Asparaginyl-tRNA synthetase, EC 6.1.1.22
   L-Asparagine + ATP + tRNA(Asn) -> AMP + L-Asparaginyl-tRNA(Asn) + Diphosphate  (cytosol)
   Genes: asnS

4. Aspartyl-tRNA synthetase, EC 6.1.1.12
   L-Aspartate + ATP + tRNA(Asp) -> AMP + L-Aspartyl-tRNA(Asp) + Diphosphate  (cytosol)
   Genes: aspS

5. Cysteinyl-tRNA synthetase, EC 6.1.1.16
   ATP + L-Cysteine + tRNA(Cys) -> AMP + L-Cysteinyl-tRNA(Cys) + Diphosphate  (cytosol)
   Genes: cysS

6. Glutaminyl-tRNA synthetase, EC 6.1.1.18
   ATP + L-Glutamine + tRNA(Gln) -> AMP + L-Glutaminyl-tRNA(Gln) + Diphosphate  (cytosol)
   Genes: glnS

7. Glycyl-tRNA synthetase, EC 6.1.1.14
   ATP + Glycine + tRNA(Gly) -> AMP + Glycyl-tRNA(Gly) + Diphosphate  (cytosol)
   Genes: glyS and glyQ

8. Histidyl-tRNA synthetase, EC 6.1.1.21
   ATP + L-Histidine + tRNA(His) -> AMP + L-Histidyl-tRNA(His) + Diphosphate  (cytosol)
   Genes: hisS

9. Isoleucyl-tRNA synthetase, EC 6.1.1.5
   ATP + L-Isoleucine + tRNA(Ile) -> AMP + L-Isoleucyl-tRNA(Ile) + Diphosphate  (cytosol)
   Genes: ileS

10. Leucyl-tRNA synthetase, EC 6.1.1.4
   ATP + L-Leucine + tRNA(Leu) -> AMP + L-Leucyl-tRNA(Leu) + Diphosphate  (cytosol)
   Genes: leuS

11. Lysyl-tRNA synthetase, EC 6.1.1.6
   ATP + L-Lysine + tRNA(Lys) -> AMP + L-Lysine-tRNA (Lys) + Diphosphate  (cytosol)
   Genes: lysU or lysS

12. Methionyl-tRNA synthetase, EC 6.1.1.10
   ATP + L-Methionine + tRNA(Met) -> AMP + L-Methionyl-tRNA (Met) + Diphosphate  (cytosol)
   Genes: metG

13. Methionyl-tRNA formyltransferase, EC 2.1.2.9
   10-Formyltetrahydrofolate + L-Methionyl-tRNA (Met) -> N-Formylmethionyl-tRNA + H+ + 5,6,7,8-Tetrahydrofolate  (cytosol)
   Genes: fmt

14. Phenylalanyl-tRNA synthetase, EC 6.1.1.20
   ATP + L-Phenylalanine + tRNA(Phe) -> AMP + L-Phenylalanyl-tRNA(Phe) + Diphosphate  (cytosol)
   Genes: pheT and pheS

15. Prolyl-tRNA synthetase, EC 6.1.1.15
   ATP + L-Proline + tRNA(Pro) -> AMP + Diphosphate + L-Prolyl-tRNA(Pro)  (cytosol)
   Genes: proS

16. Seryl-tRNA synthetase, EC 6.1.1.11
   ATP + L-Serine + tRNA(Ser) -> AMP + Diphosphate + L-Seryl-tRNA(Ser)  (cytosol)
   Genes: serS

17. Seryl-tRNA synthetase (selenocystein), EC 6.1.1.11
   ATP + L-Serine + tRNA(SeCys) -> AMP + Diphosphate + L-Seryl-tRNA(Sec)  (cytosol)
   Genes: serS

18. selenocysteine synthase, EC 2.9.1.1
   Selenophosphate + L-Seryl-tRNA(Sec) -> H+ + Phosphate + L-Selenocysteinyl-tRNA(Sec)  (cytosol)
   Genes: selA

19. Threonyl-tRNA synthetase, EC 6.1.1.3
   ATP + L-Threonine + tRNA(Thr) -> AMP + Diphosphate + L-Threonyl-tRNA(Thr)  (cytosol)
   Genes: thrS

20. Tryptophanyl-tRNA synthetase, EC 6.1.1.2
   ATP + tRNA(Trp) + L-Tryptophan -> AMP + Diphosphate + L-Tryptophanyl-tRNA(Trp)  (cytosol)
   Genes: trpS

21. tyrosyl-tRNA synthetase, EC 6.1.1.1
   ATP + tRNA(Tyr) + L-Tyrosine -> AMP + Diphosphate + L-Tyrosyl-tRNA(Tyr)  (cytosol)
   Genes: tyrS

22. Valyl-tRNA synthetase, EC 6.1.1.9
   ATP + tRNA(Val) + L-Valine -> AMP + Diphosphate + L-Valyl-tRNA(Val)  (cytosol)
   Genes: valS

Genes: alaS, argS, asnS, aspS, cysS, fmt, glnS, glyS, glyQ, hisS, ileS, leuS, lysU, lysS, metG, pheT, pheS, proS, selA, serS, thrS, trpS, tyrS, valS

Subsystem: tRNA Charging